Exchange and demand reactions in Lactobacillus taiwanensis
Subsystem of Lactobacillus taiwanensis strain 114f (Tjmoutinho/Lactobacillus), a genome-scale metabolic model of Lactobacillus taiwanensis. It holds 91 reactions.

Boundary reactions, extracellular, both ways: H+; L-methionine R-oxide; Pb; Glycine; L-alanylglycine; ala-L-Thr-L; ala-L-glu-L; Salicin; Cd2+; GLUM; D-Fructose; Glycerol-3-phosphate; H2O; Cu2+; D-Mannitol; Cys-Gly; L-Arginine; Ornithine; Maltose; Glycerol; Gly-Met; Phosphate; L-Methionine; Zn2+; ala-L-asp-L; Sucrose; Dulcose; Gly-Phe; D-Serine; L-Serine; D-Methionine; N-Acetyl-D-glucosamine; Butyro-betaine; Gly-Cys; Ursin; LACT; XAN; Gly-Gln; Riboflavin; Sorbitol; D-Alanine; Mg; D-Mannose; BET; Gly-Tyr; fe3; Na+; Co2+; ARSENOBETAINE; L-Methionine S-oxide; Hg2+; Ala-Leu; gly-asp-L; D-Glucose; TRHL; HYXN; crotonobetaine; gly-pro-L; Gly-Leu; O2; gly-glu-L; Ala-Gln; Uracil; met-L-ala-L; gly-asn-L; K+; Ala-His; Thiamin; CELB; CO2; L-Valine; Mn2+; Spermidine; Dephospho-CoA; Adenosine; L-Lysine; NADP; Cl-; ocdca; Folate; Menaquinone 7; Guanosine; meso-2,6-Diaminopimelate; Heme; Ca2+; CoA; L-Tryptophan; L-Isoleucine; Putrescine; Sulfate.
Boundary reactions, cytosol, both ways: Biomass.